Achromobacter_insuavis_AXX-A_fna_assembly_RAST_fbamodel_SEED_model (opencobra/COBRA.papers): Phenylalanine, tyrosine and tryptophan biosynthesis
Organism: Achromobacter insuavis
20 reactions and 26 genes.
The model file names no subsystems; reactions are grouped by the subsystem or pathway that their identifiers have in BiGG, VMH, KEGG or MetaCyc, so a group may be only a fragment of its pathway.

reaction | equation | compartment | EC | gene rule | PMID
ATP:shikimate 3-phosphotransferase | ATP + Shikimate => ADP + H+ + 3-phosphoshikimate | cytosol_0 | 2.7.1.71 | Achromobacter_insuavis_AXX-A.fna_assembly.RAST.CDS.1963 | -
Phosphoenolpyruvate 3 phosphoshikimate 5 O 1 carboxyvinyl transferase | Phosphoenolpyruvate + 3-phosphoshikimate <=> Phosphate + 5-O--1-Carboxyvinyl-3-phosphoshikimate | cytosol_0 | 2.5.1.19 | Achromobacter_insuavis_AXX-A.fna_assembly.RAST.CDS.3666 | -
5 O 1 Carboxyvinyl 3 phosphoshikimate phosphate lyase chorismate forming | 5-O--1-Carboxyvinyl-3-phosphoshikimate => Phosphate + Chorismate | cytosol_0 | 4.2.3.5 | Achromobacter_insuavis_AXX-A.fna_assembly.RAST.CDS.4090 | -
Chorismate pyruvate-lyase (amino-accepting) | L-Glutamine + Chorismate => Pyruvate + L-Glutamate + H+ + Anthranilate | cytosol_0 | 4.1.3.27 | Achromobacter_insuavis_AXX-A.fna_assembly.RAST.CDS.2502 and Achromobacter_insuavis_AXX-A.fna_assembly.RAST.CDS.2503 | -
N 5 Phospho D ribosylanthranilate pyrophosphate phosphoribosyl transferase | Anthranilate + PRPP => PPi + H+ + N-5-phosphoribosyl-anthranilate | cytosol_0 | 2.4.2.18 | Achromobacter_insuavis_AXX-A.fna_assembly.RAST.CDS.2501 | -
N-(5-Phospho-beta-D-ribosyl)anthranilate ketol-isomerase | N-5-phosphoribosyl-anthranilate <=> 1-(2-carboxyphenylamino)-1-deoxyribulose 5-phosphate | cytosol_0 | 5.3.1.24 | Achromobacter_insuavis_AXX-A.fna_assembly.RAST.CDS.4100 | -
1 2 Carboxyphenylamino 1 deoxy D ribulose 5 phosphate carboxy lyasecyclizing | H+ + 1-(2-carboxyphenylamino)-1-deoxyribulose 5-phosphate => H2O + CO2 + Indoleglycerol phosphate | cytosol_0 | 4.1.1.48 | Achromobacter_insuavis_AXX-A.fna_assembly.RAST.CDS.2500 | -
1S 2R 1 C indol 3 ylglycerol 3 phosphate D glyceraldehyde 3 phosphate lyase | Indoleglycerol phosphate <=> Glyceraldehyde3-phosphate + indol | cytosol_0 | 4.1.2.8, 4.2.1.20 | (Achromobacter_insuavis_AXX-A.fna_assembly.RAST.CDS.5836 or Achromobacter_insuavis_AXX-A.fna_assembly.RAST.CDS.3503 or Achromobacter_insuavis_AXX-A.fna_assembly.RAST.CDS.5837) and (Achromobacter_insuavis_AXX-A.fna_assembly.RAST.CDS.3504 or Achromobacter_insuavis_AXX-A.fna_assembly.RAST.CDS.5835) | -
L serine hydro lyase adding indole L tryptophan forming | L-Serine + indol => H2O + L-Tryptophan | cytosol_0 | 4.2.1.122, 4.2.1.20 | (Achromobacter_insuavis_AXX-A.fna_assembly.RAST.CDS.5836 or Achromobacter_insuavis_AXX-A.fna_assembly.RAST.CDS.3503 or Achromobacter_insuavis_AXX-A.fna_assembly.RAST.CDS.5837) and (Achromobacter_insuavis_AXX-A.fna_assembly.RAST.CDS.3504 or Achromobacter_insuavis_AXX-A.fna_assembly.RAST.CDS.5835) | -
Chorismate pyruvatemutase | Chorismate => Prephenate | cytosol_0 | 5.4.99.5 | Achromobacter_insuavis_AXX-A.fna_assembly.RAST.CDS.2676 or Achromobacter_insuavis_AXX-A.fna_assembly.RAST.CDS.3663 | -
Prephenate:NAD+ oxidoreductase(decarboxylating) | NAD + Prephenate => NADH + CO2 + p-hydroxyphenylpyruvate | cytosol_0 | 1.3.1.12 | Achromobacter_insuavis_AXX-A.fna_assembly.RAST.CDS.3665 | -
Prephenate:NADP+ oxidoreductase(decarboxylating) | NADP + Prephenate => NADPH + CO2 + p-hydroxyphenylpyruvate | cytosol_0 | 1.3.1.13 | Achromobacter_insuavis_AXX-A.fna_assembly.RAST.CDS.3665 | -
prephenate hydro lyase decarboxylating phenylpyruvate forming | H+ + Prephenate => H2O + CO2 + Phenylpyruvate | cytosol_0 | 4.2.1.51, 4.2.1.91 | Achromobacter_insuavis_AXX-A.fna_assembly.RAST.CDS.3663 or Achromobacter_insuavis_AXX-A.fna_assembly.RAST.CDS.5749 | -
L arogenate 2 oxoglutarate aminotransferase | Oxaloacetate + Pretyrosine <=> L-Aspartate + Prephenate | cytosol_0 | 2.6.1.57, 2.6.1.78 | Achromobacter_insuavis_AXX-A.fna_assembly.RAST.CDS.3664 | -
chorismate pyruvate lyase amino accepting anthranilate forming | NH3 + Chorismate => H2O + Pyruvate + H+ + Anthranilate | cytosol_0 | 4.1.3.27 | Achromobacter_insuavis_AXX-A.fna_assembly.RAST.CDS.2502 and Achromobacter_insuavis_AXX-A.fna_assembly.RAST.CDS.2503 | -
Shikimate NADP plus 3 oxidoreductase | NADP + Shikimate <=> NADPH + H+ + 3-Dehydroshikimate | cytosol_0 | 1.1.1.25, 1.1.1.282 | Achromobacter_insuavis_AXX-A.fna_assembly.RAST.CDS.163 or Achromobacter_insuavis_AXX-A.fna_assembly.RAST.CDS.2751 or Achromobacter_insuavis_AXX-A.fna_assembly.RAST.CDS.1573 or Achromobacter_insuavis_AXX-A.fna_assembly.RAST.CDS.1572 | -
3-Dehydroshikimate hydro-lyase | 3-Dehydroshikimate => H2O + Protocatechuate | cytosol_0 | 4.2.1.118 | Achromobacter_insuavis_AXX-A.fna_assembly.RAST.CDS.2762 | -
Phosphoenolpyruvate D erythrose 4 phosphate C 1 carboxyvinyltransferase phosphate hydrolysing 2 carboxy 2 oxoethyl forming | H2O + Phosphoenolpyruvate + D-Erythrose4-phosphate => Phosphate + DAHP | cytosol_0 | 2.5.1.54, 4.1.2.15 | Achromobacter_insuavis_AXX-A.fna_assembly.RAST.CDS.3845 or Achromobacter_insuavis_AXX-A.fna_assembly.RAST.CDS.4943 | -
2 Dehydro 3 deoxy D arabino heptonate 7 phosphate phosphate lyase cyclyzing | DAHP => Phosphate + 5-Dehydroquinate | cytosol_0 | 4.2.3.4 | Achromobacter_insuavis_AXX-A.fna_assembly.RAST.CDS.1962 | -
3-Dehydroquinate hydro-lyase | 5-Dehydroquinate => H2O + 3-Dehydroshikimate | cytosol_0 | 4.2.1.10 | Achromobacter_insuavis_AXX-A.fna_assembly.RAST.CDS.2762 | -